A KEGG organism pathway
Organism: Providencia stuartii ATCC 33672 (Prokaryotes > Bacteria > Enterobacteria > Providencia)
Projected from a reference pathway through KEGG orthologs, so not all of it need apply to this organism.

Genes:
- secY (DR96_895): preprotein translocase, SecY subunit [K03076]
- secE (DR96_1451): preprotein translocase, SecE subunit [K03073]
- secG (DR96_744): preprotein translocase, SecG subunit [K03075]
- secD (DR96_1875): export membrane protein SecD [K03072]
- secF (DR96_1876): export membrane protein secF [K03074]
- yajC (DR96_1874): preprotein translocase, YajC subunit [K03210]
- oxaA (DR96_1094): inner membrane protein oxaA [K03217]
- secA (DR96_3923): preprotein translocase, SecA subunit [K03070; EC 7.4.2.8]
- secB (DR96_1026): protein-export chaperone SecB [K03071]
- DR96_3924: secretion monitor family protein [K13301]
- ffh (DR96_2083): signal recognition particle protein [K03106; EC 3.6.5.4]
- ftsY (DR96_527): signal recognition particle-docking protein FtsY [K03110]
- arsA (DR96_60): arsenical pump-driving ATPase [K01551; EC 7.3.2.7, 7.3.-.-]
- tatA (DR96_1625): twin arginine-targeting translocase, TatA/E family protein [K03116]
- tatB (DR96_1626): twin arginine-targeting protein translocase TatB [K03117]
- tatC (DR96_1627): twin arginine-targeting protein translocase TatC [K03118]
- lepB (DR96_3800): signal peptidase I [K03100; EC 3.4.21.89]
- lspA (DR96_1817): signal peptidase II [K03101; EC 3.4.23.36]

The pathway described above: Protein export - Providencia stuartii ATCC 33672
KEGG pathway psx03060
Class: Genetic Information Processing > Folding, sorting and degradation

The protein export is the active transport of proteins from the cytoplasm to the exterior of the cell, or to the periplasmic compartment in Gram-negative bacteria. The sec dependent pathway is the general protein export system that transports newly synthesized proteins into or across the cell membrane. The translocation channel is formed from a conserved trimeric membrane protein complex, called the Sec61/SecY complex. The twin-arginine translocation (Tat) pathway is another protein transport system that transports folded proteins in bacteria, archaea, and chloroplasts. Many Tat systems comprise three functionally different membrane proteins, TatA, TatB, and TatC, but TatA and TatE seem to have overlapping functions, with TatA having by far the more important role.
